Glyoxylate and dicarboxylate metabolism in Saccharomyces cerevisiae S288C
Subsystem of Model Exported from COBRA Toolbox (hongzhonglu/yeast_GEM_multi_omics_analysis), a genome-scale metabolic model of Saccharomyces cerevisiae S288C. It holds 7 reactions and 3 genes.

- 2 hydrogen peroxide -> 2 H2O + oxygen in the cytoplasm. catalase, encoded by CTT1. KEGG ID curated (PR #220)
- 2 hydrogen peroxide -> 2 H2O + oxygen in the cytoplasm. catalase, encoded by CTA1.
- ATP + CoA + Oxalate <-> AMP + diphosphate + Oxalyl-CoA in the cytoplasm. oxalate:CoA ligase (AMP-forming), encoded by PCS60. added after new annotation (PR #142)
- H2O + 2-phosphoglycolate -> phosphate + glycolate in the cytoplasm. 2-phosphoglycolate phosphohydrolase, no gene assigned.
- 3-oxalomalate(3-) <-> glyoxylate + oxaloacetate in the cytoplasm. 3-oxalomalate glyoxylate-lyase (oxaloacetate-forming), no gene assigned.
- CoA + H+ + 2-hydroxyglutarate <-> glyoxylate + H2O + propionyl-CoA in the cytoplasm. seed:rxn00681, no gene assigned. metabolites observed in metabolomics data (PR #156) | model.S(400,3932) curated (PR #222) | model.S(601,3932) curated (PR #222) | model.S(610,3932) curated (PR #222)
- glyoxylate + H2O + propionyl-CoA -> CoA + H+ + (2R,3S)-3-methylmalate in the cytoplasm. malate/beta-methylmalate synthase, no gene assigned. metabolites observed in metabolomics data (PR #156)

Genes: CTT1, CTA1, PCS60